Zeatin biosynthesis in Enterococcus faecalis TX1341
Subsystem of AGORA2 Enterococcus faecalis TX1341, a genome-scale metabolic model of Enterococcus faecalis TX1341, version 2.01. It holds 3 reactions and 3 genes.

- ATP + Dimethylallyl diphosphate + H+ <-> Isopentenyladenosine-5-triphosphate + Diphosphate in the cytosol. 2-Isopentenyl-diphosphate:ATP delta2-isopentenyltransferase, encoded by WP_002387594.1 or HMPREF9517_RS14865.
- O-Acetyl-L-serine + trans-Zeatin <-> Acetate + H+ + Lupinate in the cytosol. O-Acetyl-L-serine acetate-lyase (adding N6-substituted adenine), encoded by WP_002363948.1.
- ADP + Dimethylallyl diphosphate + H+ <-> Isopnetenyladenosine-5-diphosphate + Diphosphate in the cytosol. 2-Isopentenyl-diphosphate:ADP delta2-isopentenyltransferase, encoded by WP_002387594.1 or HMPREF9517_RS14865.